reductive glycine pathway of autotrophic CO2 fixation in an organism or community that the file does not name
Subsystem of GCA_900200035.1 (dienerlab/2026_strain_course), a genome-scale metabolic model of an organism or community that the file does not name. It holds 10 reactions and 8 genes.

reaction | equation | compartment | EC | gene rule | PMID
Acetate:CoA ligase (AMP-forming) | ATP + CoA + Acetate => PPi + H+ + AMP + Acetyl-CoA | cytosol | 6.2.1.1 | FZTC01000009_1_87 | -
pyruvate ferredoxin oxidoreductase | H+ + CO2 + Acetyl-CoA + 2 Reducedferredoxin <=> Pyruvate + CoA + 2 Oxidizedferredoxin | cytosol | 1.2.7.1 | - | -
ATP:acetate phosphotransferase | ATP + Acetate <=> ADP + Acetylphosphate | cytosol | 2.7.2.1 | FZTC01000020_1_153 or FZTC01000022_1_214 or FZTC01000022_1_322 or FZTC01000022_1_323 or FZTC01000023_1_41 | -
ATP:acetate adenylyltransferase | ATP + Acetate => PPi + Acetyl adenylate | cytosol | 6.2.1.1 | FZTC01000009_1_87 | -
acetyl adenylate:CoA acetyltransferase | CoA + Acetyl adenylate => H+ + AMP + Acetyl-CoA | cytosol | 6.2.1.1 | FZTC01000009_1_87 | -
Formate:tetrahydrofolate ligase (ADP-forming) | ATP + Formate + Tetrahydrofolate => Phosphate + ADP + 10-Formyltetrahydrofolate | cytosol | 6.3.4.3 | - | -
5,10-Methenyltetrahydrofolate 5-hydrolase(decyclizing) | H2O + 5-10-Methenyltetrahydrofolate <=> H+ + 10-Formyltetrahydrofolate | cytosol | 3.5.4.9 | FZTC01000015_1_342 | -
glycine synthase | NAD + Glycine + Tetrahydrofolate => CO2 + NH3 + NADH + 5-10-Methylenetetrahydrofolate | cytosol | 1.4.4.2 | FZTC01000034_1_62 | -
5,10-methylenetetrahydrofolate:NADP+ oxidoreductase | NADP + 5-10-Methylenetetrahydrofolate <=> NADPH + 5-10-Methenyltetrahydrofolate | cytosol | 1.5.1.5 | FZTC01000015_1_342 | -
ATP:propanoate phosphotransferase | ATP + Propionate <=> ADP + Propionyl phosphate | cytosol | 2.7.2.15, 2.7.2.1 | FZTC01000020_1_153 or FZTC01000022_1_214 or FZTC01000022_1_322 or FZTC01000022_1_323 or FZTC01000023_1_41 | -